Glutamate metabolism in an organism or community that the file does not name
Subsystem of Skeletal Muscle ['T3(81363)'] (ACabbia/tissueModels-distance), a genome-scale metabolic model of an organism or community that the file does not name. It holds 5 reactions and 7 genes.
The model file names no subsystems; reactions are grouped by the subsystem or pathway that their identifiers have in BiGG, VMH, KEGG or MetaCyc, so a group may be only a fragment of its pathway.

1. glutamine synthetase (GLNS), EC 6.3.1.2
   ATP(4-) + L-glutamate(1-) + ammonium => ADP(3-) + L-glutamine + proton + hydrogenphosphate  (cytoplasm)
   Genes: HGNC:21016 or HGNC:4341

2. 1-pyrroline-5-carboxylate dehydrogenase, mitochondrial (P5CDm), EC 1.2.1.88, 1.5.1.12
   1-pyrroline-5-carboxylate + 2 water + NAD(1-) => L-glutamate(1-) + proton + NADH(2-)  (mitochondrion)
   Genes: HGNC:406

3. 4-aminobutyrate transaminase, reversible (mitochondrial) (ABTArm), EC 2.6.1.19
   gamma-aminobutyric acid + 2-oxoglutarate(2-) <=> L-glutamate(1-) + 4-oxobutanoate  (mitochondrion)
   Genes: HGNC:23

4. glutamate dehydrogenase (NADP), mitochondrial (GLUDym), EC 1.4.1.13, 1.4.1.3, 1.4.1.4
   L-glutamate(1-) + water + NADP(3-) <=> 2-oxoglutarate(2-) + proton + NADPH(4-) + ammonium  (mitochondrion)
   Genes: HGNC:4335 or HGNC:4336

5. glutathione oxidoreductase (GTHOm), EC 1.8.1.7
   glutathione disulfide(2-) + proton + NADPH(4-) => 2 glutathionate(1-) + NADP(3-)  (mitochondrion)
   Genes: HGNC:4623